# Cardiolipin Biosynthesis CL(18:2(9Z,12Z)/14:0/18:1(9Z)/16:0) (SMP0216683)

Organism: Homo sapiens
Category: Metabolite Pathway / Metabolic

## Summary
Cardiolipin (CL) is an important component of the inner mitochondrial membrane where it constitutes about 20% of the total lipid composition. It is essential for the optimal function of numerous enzymes that are involved in mitochondrial energy metabolism (Wikipedia). Cardiolipin biosynthesis occurs mainly in the mitochondria, but there also exists an alternative synthesis route for CDP-diacylglycerol that takes place in the endoplasmic reticulum. This second route may supplement this pathway. All membrane-localized enzymes are coloured dark green in the image. First, dihydroxyacetone phosphate (or glycerone phosphate) from glycolysis is used by the cytosolic enzyme glycerol-3-phosphate dehydrogenase [NAD(+)] to synthesize sn-glycerol 3-phosphate. Second, the mitochondrial outer membrane enzyme glycerol-3-phosphate acyltransferase esterifies an acyl-group to the sn-1 position of sn-glycerol 3-phosphate to form 1-acyl-sn-glycerol 3-phosphate (lysophosphatidic acid or LPA). Third, the enzyme 1-acyl-sn-glycerol-3-phosphate acyltransferase converts LPA into phosphatidic acid (PA or 1,2-diacyl-sn-glycerol 3-phosphate) by esterifying an acyl-group to the sn-2 position of the glycerol backbone. PA is then transferred to the inner mitochondrial membrane to continue cardiolipin synthesis. Fourth, magnesium-dependent phosphatidate cytidylyltransferase catalyzes the conversion of PA into CDP-diacylglycerol. Fifth, CDP-diacylglycerol--glycerol-3-phosphate 3-phosphatidyltransferase synthesizes phosphatidylglycerophosphate (PGP). Sixth, phosphatidylglycerophosphatase and protein-tyrosine phosphatase dephosphorylates PGP to form phosphatidylglycerol (PG). Last, cardiolipin synthase catalyzes the synthesis of cardiolipin by transferring a phosphatidyl group from a second CDP-diacylglycerol to PG. It requires a divalent metal cation cofactor.

## References
PMID 16678169, PMID 21173190, PMID 22409430, PMID 18238778, PMID 16460752, PMID 24549054, PMID 7772607, PMID 14702039, PMID 17974005